One subsystem of AGORA2 Staphylococcus aureus A9754, a genome-scale metabolic model of Staphylococcus aureus A9754, version 2.01: 19 reactions and 21 genes.

1. Methyltransferase, EC 2.1.1.-
   5 Methyltetrahydropteroyltri L glutamate + S-Adenosyl-L-homocysteine + H+ <=> S-Adenosyl-L-methionine + Tetrahydropteroyltri L glutamate  (cytosol)
   Genes: SKAG_RS14825

2. S-adenosylhomocysteine nucleosidase reversible, EC 3.2.2.9
   S-Adenosyl-L-homocysteine + H2O <=> Adenine + S-Ribosyl-L-homocysteine  (cytosol)
   Genes: SKAG_RS08145 and SKAG_RS08145

3. S-ribosylhomocysteine cleavage enzyme, EC 4.4.1.21
   S-Ribosyl-L-homocysteine => 4,5-dihydroxy-2,3-pentanedione + L-homocysteine  (cytosol)
   Genes: SKAG_RS15300

4. Cystathionine Beta-Synthase, EC 4.2.1.22
   L-homocysteine + L-serine => L-cystathionine + H2O  (cytosol)
   Genes: 553590.4.2420_5.peg or 553590.4.2530_8.peg

5. Cystathionine G-Lyase, EC 4.4.1.1
   L-cystathionine + H2O => 2-Oxobutanoate + L-cysteine + Ammonium  (cytosol)
   Genes: SKAG_RS17130

6. O-succinylhomoserine lyase (elimination), reversible, EC 4.2.99.9
   H2O + O-Succinyl-L-homoserine <=> 2-Oxobutanoate + H+ + Ammonium + Succinate  (cytosol)
   Genes: SKAG_RS14840

7. O-succinylhomoserine lyase reversible, EC 4.2.99.9
   L-cysteine + O-Succinyl-L-homoserine <=> L-cystathionine + H+ + Succinate  (cytosol)
   Genes: SKAG_RS14840

8. cystathionine b-lyase, EC 4.4.1.8
   L-cystathionine + H2O => L-homocysteine + Ammonium + Pyruvate  (cytosol)
   Genes: 553590.4.2066_18.peg

9. Methionine Synthase, EC 2.1.1.13
   5-Methyltetrahydrofolate + L-homocysteine => H+ + L-methionine + 5,6,7,8-Tetrahydrofolate  (cytosol)

10. Methionine Adenosyltransferase, EC 2.5.1.6
   ATP + H2O + L-methionine => S-Adenosyl-L-methionine + phosphate + Diphosphate  (cytosol)
   Genes: SKAG_RS18550

11. L-methionine-S-oxide reductase, reversible, EC 1.8.4.13, 1.8.4.14
   L-Methionine Sulfoxide + Reduced thioredoxin <=> H2O + L-methionine + Oxidized thioredoxin  (cytosol)
   Genes: SKAG_RS13695 or SKAG_RS0104640

12. cysteine synthase (Thiosulfate), EC 2.5.1.47
   O-Acetyl-L-serine + Reduced thioredoxin + thiosulfate(2-) <=> Acetate + L-cysteine + H+ + Sulfite + Oxidized thioredoxin  (cytosol)
   Genes: SKAG_RS10210 or SKAG_RS16605

13. Cysteine Desulfhydrase, EC 4.4.1.1
   L-cysteine + H2O => Hydrogen sulfide + Ammonium + Pyruvate  (cytosol)
   Genes: SKAG_RS17130 or SKAG_RS14835

14. cysteine synthase, EC 2.5.1.47
   O-Acetyl-L-serine + Hydrogen sulfide => Acetate + L-cysteine + H+  (cytosol)
   Genes: 553590.4.2420_5.peg or 553590.4.2530_8.peg

15. O-Acetyl-L-homoserine succinate-lyase (adding cysteine), EC 2.5.1.48
   O-Acetyl-L-homoserine + L-cysteine => Acetate + L-cystathionine + H+  (cytosol)
   Genes: 553590.4.2067.peg

16. 5 methyltetrahydropteroyltriglutamate homocysteine S methyltransferase, EC 2.1.1.14
   5 Methyltetrahydropteroyltri L glutamate + L-homocysteine => L-methionine + Tetrahydropteroyltri L glutamate  (cytosol)
   Genes: 553590.4.2064_18.peg

17. homoserine O-trans-acetylase, EC 2.3.1.31
   Acetyl-CoA + L-homoserine <=> O-Acetyl-L-homoserine + CoA  (cytosol)
   Genes: 553590.4.1901.peg

18. Serine acetyltransferase (EC 2.3.1.30)
   Acetyl-CoA + L-serine => O-Acetyl-L-serine + CoA  (cytosol)
   Genes: 553590.4.2353_1.peg or 553590.4.2770_3.peg

19. L-Serine Ammonia-Lyase Ec:4.3.1.17
   L-serine => Ammonium + Pyruvate  (cytosol)
   Genes: SKAG_RS13030 and SKAG_RS13025

Genes: SKAG_RS14825, SKAG_RS08145, SKAG_RS17130, SKAG_RS14835, 553590.4.2420_5.peg, 553590.4.2530_8.peg, SKAG_RS10210, SKAG_RS16605, 553590.4.2066_18.peg, 553590.4.1901.peg, SKAG_RS18550, 553590.4.2067.peg, SKAG_RS13695, SKAG_RS0104640, 553590.4.2064_18.peg, SKAG_RS15300, 553590.4.2353_1.peg, 553590.4.2770_3.peg, SKAG_RS14840, SKAG_RS13030, SKAG_RS13025

Subsystem: Methionine and cysteine metabolism